Glycerolipid metabolism in Haemophilus influenzae PittGG
Subsystem of 374931.10 (emmamglass/PATHGENN), a genome-scale metabolic model of Haemophilus influenzae PittGG. It holds 4 reactions and 5 genes.
The model file names no subsystems; reactions are grouped by the subsystem or pathway that their identifiers have in BiGG, VMH, KEGG or MetaCyc, so a group may be only a fragment of its pathway.
The model names genes by KEGG entries, such as rub:GBA63_06605. These are probably homologs, not this organism's own genes.

1. Phosphatidylglycerol:Membrane-Derived-Oligosaccharide-D-Glucose Glycerophosphotransferase, EC 2.7.8.20
   Diglucosyl-diacylglycerol + Phosphatidylglycerol <=> Glycerophosphoglycoglycerolipid + 1,2-Diacyl-sn-glycerol  (cytosol)
   Genes: rub:GBA63_06605 or cohn:KCTCHS21_57100

2. ATP:1,2-diacylglycerol 3-phosphotransferase, EC 2.7.1.107
   1,2-Diacyl-sn-glycerol + ATP <=> ADP + H+ + 1,2-diacyl-sn-glycerol 3-phosphate  (cytosol)
   Genes: hit:NTHI0453

3. Monoacylglycerol Acylhydrolase, EC 3.1.1.23, 3.1.1.79
   Glyceride + H2O <=> Carboxylic acid + H+ + Glycerol  (cytosol)
   Genes: dfd:Desfe_0908

4. ATP:glycerol 3-phosphotransferase, EC 2.7.1.30
   Glycerol + ATP <=> ADP + H+ + Glycerol-3-phosphate  (cytosol)
   Genes: hiq:CGSHiGG_06745

Genes: hiq:CGSHiGG_06745, hit:NTHI0453, rub:GBA63_06605, cohn:KCTCHS21_57100, dfd:Desfe_0908